Tyrosine, Tryptophan, and Phenylalanine Metabolism in Vibrio cholerae O1 biovar El Tor str. N16961
Subsystem of iAM_Vc960 (alyamahmoud/coinfection_modeling), a genome-scale metabolic model of Vibrio cholerae O1 biovar El Tor str. N16961. It holds 21 reactions and 21 genes.
The model file names no subsystems; reactions are grouped by the subsystem or pathway that their identifiers have in BiGG, VMH, KEGG or MetaCyc, so a group may be only a fragment of its pathway.

1. 3-deoxy-D-arabino-heptulosonate 7-phosphate synthetase (DDPA), EC 2.5.1.54
   D-Erythrose 4-phosphate + H2O + Phosphoenolpyruvate -> 2-Dehydro-3-deoxy-D-arabino-heptonate 7-phosphate + Phosphate  (cytosol)
   Genes: VC1507 or VC0695 or VC1507 or VC0695 or VC1507 or VC0695

2. 3-dehydroquinate synthase (DHQS), EC 4.2.3.4
   2-Dehydro-3-deoxy-D-arabino-heptonate 7-phosphate -> 3-Dehydroquinate + Phosphate  (cytosol)
   Genes: VC2628

3. 3-dehydroquinate dehydratase, irreversible (DHQTi), EC 4.2.1.10
   3-Dehydroquinate -> 3-Dehydroshikimate + H2O  (cytosol)
   Genes: VC0297

4. shikimate dehydrogenase (SHK3Dr), EC 1.1.1.25, 1.1.1.282
   3-Dehydroshikimate + H+ + NADPH <-> NADP+ + Shikimate  (cytosol)
   Genes: VC0056

5. shikimate kinase (SHKK), EC 2.7.1.71
   ATP + Shikimate -> ADP + H+ + Shikimate 5-phosphate  (cytosol)
   Genes: VC2629 or VC2629

6. 3-phosphoshikimate 1-carboxyvinyltransferase (PSCVT), EC 2.5.1.19
   Phosphoenolpyruvate + Shikimate 5-phosphate <-> 5-O-(1-Carboxyvinyl)-3-phosphoshikimate + Phosphate  (cytosol)
   Genes: VC1732

7. chorismate synthase (CHORS), EC 4.2.3.5
   5-O-(1-Carboxyvinyl)-3-phosphoshikimate -> chorismate + Phosphate  (cytosol)
   Genes: VC2116

8. anthranilate synthase (ANS), EC 4.1.3.27
   chorismate + L-Glutamine -> Anthranilate + L-Glutamate + H+ + Pyruvate  (cytosol)
   Genes: VC1173 and VC1174

9. anthranilate phosphoribosyltransferase (ANPRT), EC 2.4.2.18
   Anthranilate + 5-Phospho-alpha-D-ribose 1-diphosphate -> Diphosphate + N-(5-Phospho-D-ribosyl)anthranilate  (cytosol)
   Genes: VC1172

10. phosphoribosylanthranilate isomerase (irreversible) (PRAIi), EC 5.3.1.24
   N-(5-Phospho-D-ribosyl)anthranilate -> 1-(2-Carboxyphenylamino)-1-deoxy-D-ribulose 5-phosphate  (cytosol)
   Genes: VC1171

11. indole-3-glycerol-phosphate synthase (IGPS), EC 4.1.1.48
   1-(2-Carboxyphenylamino)-1-deoxy-D-ribulose 5-phosphate + H+ -> C'-(3-Indolyl)-glycerol 3-phosphate + CO2 + H2O  (cytosol)
   Genes: VC1171

12. tryptophan synthase (indoleglycerol phosphate) (TRPS1), EC 4.2.1.20
   C'-(3-Indolyl)-glycerol 3-phosphate + L-Serine -> Glyceraldehyde 3-phosphate + H2O + L-Tryptophan  (cytosol)
   Genes: VC1169 and VC1170

13. Tryptophanase (L-tryptophan) (TRPAS2), EC 4.1.99.1
   H2O + L-Tryptophan <-> Indole + Ammonium + Pyruvate  (cytosol)
   Genes: VCA0161

14. tryptophan synthase (indole) (TRPS2), EC 4.2.1.122, 4.2.1.20
   Indole + L-Serine -> H2O + L-Tryptophan  (cytosol)
   Genes: VC1169 and VC1170

15. tryptophan synthase (indoleglycerol phosphate) (TRPS3), EC 4.1.2.8, 4.2.1.20
   C'-(3-Indolyl)-glycerol 3-phosphate -> Glyceraldehyde 3-phosphate + Indole  (cytosol)
   Genes: VC1169 and VC1170

16. phenylalanine transaminase (PHETA1), EC 2.6.1.1, 2.6.1.5, 2.6.1.57
   2-Oxoglutarate + L-Phenylalanine <-> L-Glutamate + Phenylpyruvate  (cytosol)
   Genes: VC1293 or VCA0513 or VC0029

17. tyrosine transaminase (TYRTA), EC 2.6.1.1, 2.6.1.5, 2.6.1.57
   2-Oxoglutarate + L-Tyrosine <-> 3-(4-Hydroxyphenyl)pyruvate + L-Glutamate  (cytosol)
   Genes: VC1293 or VCA0513

18. chorismate mutase (CHORM), EC 5.4.99.5
   chorismate -> Prephenate  (cytosol)
   Genes: VC0705 or VC0696

19. prephenate dehydrogenase (PPND), EC 1.3.1.12
   NAD+ + Prephenate -> 3-(4-Hydroxyphenyl)pyruvate + CO2 + NADH  (cytosol)
   Genes: VC0696

20. prephenate dehydratase (PPNDH), EC 4.2.1.51, 4.2.1.91
   H+ + Prephenate -> CO2 + H2O + Phenylpyruvate  (cytosol)
   Genes: VC0705

21. Phospho-L-tyrosine phosphatase (periplasmic) (TYRPpp)
   H2O + Phosphotyrosine -> Phosphate + L-Tyrosine  (periplasm)
   Genes: VC1041

Genes: VC1172, VC1173, VC1174, VC0705, VC0696, VC2116, VC1507, VC0695, VC2628, VC0297, VC1171, VC1293, VCA0513, VC0029, VC1732, VC0056, VC2629, VCA0161, VC1169, VC1170, VC1041